beta-Lactam resistance - Bifidobacterium animalis subsp. lactis BLC1
KEGG pathway bbc01501
Organism: Bifidobacterium animalis subsp. lactis BLC1 (Prokaryotes > Bacteria > Actinomycetota > Bifidobacterium)
Projected from a reference pathway through KEGG orthologs, so not all of it need apply to this organism.
Class: Human Diseases > Drug resistance: antimicrobial

The beta-lactam antibiotics are the most widely used group of antibiotics, which exert their effect by interfering with the structural crosslinking of peptidoglycans in bacterial cell walls. Over the past decades, a rapid increase in the number of beta-lactam-resistant clinical isolates is observed. Bacterial resistance to beta-lactam antibiotics can be achieved by any of the following strategies: producing inactivating enzymes called beta-lactamases, altering the beta-lactam targets of penicillin-binding proteins (PBPs), reducing transport of beta-lactams into the periplasmic space via changes in porins, and using the mechanisms for exclusion of beta-lactams by way of efflux pumps. Resistance may result from intrinsic properties of organisms, through gene mutations, and through plasmid- and transposon-specified genes.

[Interactions and regulation (reference wiring, genes placed by orthology)]
- beta-Lactam antibiotics inhibits BLC1_1166 [ftsI].
- beta-Lactam antibiotics indirectly activates BLC1_1105 [oppA] group (BLC1_1105 [oppA], BLC1_1243 [oppA], BLC1_1104 [oppB], BLC1_1103 [oppC], BLC1_1102 [oppF]).
- BLC1_1105 [oppA] group indirectly activates BLC1_0982 [nagZ].

[Genes]
- BLC1_0982: glycoside hydrolase family 3 domain protein [K01207; EC 3.2.1.52]
- BLC1_1105: ABC transporter, periplasmic component [K15580]
- BLC1_1243: ABC-type transpoter [K15580]
- BLC1_1104: ABC transporter, permease protein [K15581]
- BLC1_1103: ABC transporter, permease protein [K15582]
- BLC1_1102: ABC transporter, ATP-binding protein [K10823, K15583]
- BLC1_1166: peptidoglycan synthetase, penicillin-binding protein [K03587; EC 3.4.16.4]
